A KEGG organism pathway
Organism: Vibrio parahaemolyticus BB22OP (Prokaryotes > Bacteria > other Gammaproteobacteria > Vibrio)
Projected from a reference pathway through KEGG orthologs, so not all of it need apply to this organism.

Reactions:
  trans-3-Chloro-2-propene-1-ol => trans-3-Chloroallyl aldehyde. trans-3-Chloro-2-propene-1-ol + NAD+ <=> trans-3-Chloroallyl aldehyde + NADH + H+ (R05233, EC 1.1.1.1). Catalysed by S-(hydroxymethyl)glutathione dehydrogenase / alcohol dehydrogenase: VPBB_A0064; acetaldehyde dehydrogenase / alcohol dehydrogenase: VPBB_1956; alcohol dehydrogenase: VPBB_A0513.
  cis-3-Chloro-2-propene-1-ol => cis-3-Chloroallyl aldehyde. cis-3-Chloro-2-propene-1-ol + NAD+ <=> cis-3-Chloroallyl aldehyde + NADH + H+ (R05234, EC 1.1.1.1). Catalysed by S-(hydroxymethyl)glutathione dehydrogenase / alcohol dehydrogenase: VPBB_A0064; acetaldehyde dehydrogenase / alcohol dehydrogenase: VPBB_1956; alcohol dehydrogenase: VPBB_A0513.

Name of this pathway: Chloroalkane and chloroalkene degradation - Vibrio parahaemolyticus BB22OP
KEGG pathway vpb00625
Class: Metabolism > Xenobiotics biodegradation and metabolism
